AGORA 1.03 Geobacillus stearothermophilus ATCC 7953: CoA synthesis
Organism: Geobacillus stearothermophilus ATCC 7953
11 reactions and 11 genes.

reaction | equation | compartment | EC | gene rule | PMID
ACPS1: acyl-carrier protein synthase | apoprotein + CoA → acyl carrier protein + H+ + adenosine 3,5-bismonophosphate(4-) | cytosol | 2.7.8.7 | g.241233.CDS.2214 | -
2DHPL: 2 dehydropantoate formaldehyde lyase 3 methyl 2 oxobutanoate forming | 2-Dehydropantoate ⇌ 3-methyl-2-oxobutanoate + formaldehyde | cytosol | - | g.241233.CDS.2355 | -
MOHMT: 3-methyl-2-oxobutanoate hydroxymethyltransferase | 3-methyl-2-oxobutanoate + H2O + 5,10-Methylenetetrahydrofolate → 2-Dehydropantoate + 5,6,7,8-Tetrahydrofolate | cytosol | 2.1.2.11 | g.241233.CDS.367 or g.241233.CDS.2355 | -
DPRr: 2 dehydropantoate 2 reductase | 2-Dehydropantoate + H+ + NADPH ⇌ NADP+ + (R)-Pantoate | cytosol | - | g.241233.CDS.214 or (g.241233.CDS.1102 or g.241233.CDS.626) or (g.241233.CDS.1102 or g.241233.CDS.626) | -
PANTS: pantothenate synthase | beta-alanine + ATP + (R)-Pantoate → AMP + H+ + (R)-Pantothenate + Diphosphate | cytosol | 6.3.2.1 | g.241233.CDS.237 | -
PNTK: Pantothenate Kinase | ATP + (R)-Pantothenate → D-4-Phosphopantothenate + ADP + H+ | cytosol | 2.7.1.33 | g.241233.CDS.36 | -
PPNCL3: Phosphopantothenate-Cysteine Ligase | D-4-Phosphopantothenate + ATP + L-cysteine → N-((R)-4-Phosphopantothenoyl)-L-cysteine + AMP + H+ + Diphosphate | cytosol | 6.3.2, 6.3.2.5 | g.241233.CDS.1051 | -
PPCDC: Phosphopantothenoylcysteine Decarboxylase | N-((R)-4-Phosphopantothenoyl)-L-cysteine + H+ → CO2 + Pantetheine 4-phosphate | cytosol | 4.1.1.36 | g.241233.CDS.1051 and g.241233.CDS.1051 | -
PTPAT: Phosphopantetheine Adenylyltransferase (Ec 2.7.7.3) | ATP + H+ + Pantetheine 4-phosphate → Dephospho-CoA + Diphosphate | cytosol | - | g.241233.CDS.1015 | -
DPCOAK: Dephospho Coenzyme A Kinase | ATP + Dephospho-CoA → ADP + CoA + H+ | cytosol | 2.7.1.24 | g.241233.CDS.302 | -
r0671: (R)-4-Phosphopantothenate:L-Cysteine Ligase Ec:6.3.2.5 | D-4-Phosphopantothenate + CTP + L-cysteine → N-((R)-4-Phosphopantothenoyl)-L-cysteine + CMP + H+ + Diphosphate | cytosol | - | g.241233.CDS.1051 | -

Genes: g.241233.CDS.2355, g.241233.CDS.2214, g.241233.CDS.302, g.241233.CDS.214, g.241233.CDS.1102, g.241233.CDS.626, g.241233.CDS.367, g.241233.CDS.237, g.241233.CDS.36, g.241233.CDS.1051, g.241233.CDS.1015